One subsystem of AGORA2 Streptococcus pneumoniae 2072047, a genome-scale metabolic model of Streptococcus pneumoniae 2072047, version 2.01: 18 reactions and 1 gene.

1. Chorismate pyruvate lyase, EC 4.1.3.40
   chorismate → 4-hydroxybenzoate + Pyruvate  (cytosol)

2. Hydroxybenzoate octaprenyltransferase, EC 2.5.1.39
   4-hydroxybenzoate + all-trans-Octaprenyl diphosphate → 3-Octaprenyl-4-hydroxybenzoate + Diphosphate  (cytosol)

3. Octaprenyl-hydroxybenzoate decarboxylase, EC 4.1.1.-
   3-Octaprenyl-4-hydroxybenzoate + proton → 2-Octaprenylphenol + Carbon dioxide  (cytosol)

4. 2-Octaprenylphenol hydroxylase (anaerobic)
   2-Octaprenylphenol + 2 ATP + 3 Water + Nicotinamide adenine dinucleotide → 2-Octaprenyl-6-hydroxyphenol + 2 ADP + 3 proton + Nicotinamide adenine dinucleotide - reduced + 2 hydrogenphosphate  (cytosol)

5. 2-octaprenyl-6-hydroxyphenol methylase, EC 2.1.1.222, 2.1.1.64
   2-Octaprenyl-6-hydroxyphenol + S-Adenosyl-L-methionine → 2-Octaprenyl-6-methoxyphenol + S-Adenosyl-L-homocysteine + proton  (cytosol)

6. 2-octaprenyl-6-methoxyphenol hydroxylase (anaerobic), EC 1.14.13.-
   2-Octaprenyl-6-methoxyphenol + 2 ATP + 3 Water + Nicotinamide adenine dinucleotide → 2-Octaprenyl-6-methoxy-1,4-benzoquinol + 2 ADP + 3 proton + Nicotinamide adenine dinucleotide - reduced + 2 hydrogenphosphate  (cytosol)

7. 2-Octaprenyl-6-methoxy-benzoquinol methylase, EC 2.1.1.201
   2-Octaprenyl-6-methoxy-1,4-benzoquinol + S-Adenosyl-L-methionine → 2-Octaprenyl-3-methyl-6-methoxy- 1,4-benzoquinol + S-Adenosyl-L-homocysteine + proton  (cytosol)

8. 2-Octaprenyl-3-methyl-6-methoxy-1,4-benzoquinol hydroxylase (anaerobic), EC 1.14.13.-
   2-Octaprenyl-3-methyl-6-methoxy- 1,4-benzoquinol + 2 ATP + 3 Water + Nicotinamide adenine dinucleotide → 2-Octaprenyl-3-methyl-5-hydroxy-6-methoxy-1,4-benzoquinol + 2 ADP + 3 proton + Nicotinamide adenine dinucleotide - reduced + 2 hydrogenphosphate  (cytosol)

9. 3-Dimethylubiquinonol 3-methyltransferase, EC 2.1.1.64
   2-Octaprenyl-3-methyl-5-hydroxy-6-methoxy-1,4-benzoquinol + S-Adenosyl-L-methionine → S-Adenosyl-L-homocysteine + proton + Ubiquinol-8  (cytosol)

10. S-adenosylmethione:2-demthylmenaquinone methyltransferase (menaquinone 7), reversed, EC 2.1.1.163
   S-Adenosyl-L-homocysteine + proton + Menaquinone 7 → 2-Demethylmenaquinone 7 + S-Adenosyl-L-methionine  (cytosol)

11. 1,4-dihydroxy-2-naphthoate polyprenyltransferase, EC 2.5.1.74
   2-Demethylmenaquinone 7 + Carbon dioxide + Nicotinamide adenine dinucleotide - reduced + Diphosphate → 1,4-Dihydroxy-2-naphthoate + all-trans-Heptaprenyl diphosphate + Nicotinamide adenine dinucleotide  (cytosol)

12. 1,4-dihydroxy-2-naphthoate octaprenyltransferase, EC 2.5.1.74
   1,4-Dihydroxy-2-naphthoate + proton + all-trans-Octaprenyl diphosphate → 2-Demethylmenaquinol 8 + Carbon dioxide + Diphosphate  (cytosol)

13. S-adenosylmethione:2-demthylmenaquinone methyltransferase (menaquinone 8)
   2-Demethylmenaquinone 8 + S-Adenosyl-L-methionine ⇌ S-Adenosyl-L-homocysteine + proton + Menaquinone 8  (cytosol)
   Genes: 914136.3.1592.peg

14. 2 succinyl 6 hydroxy 2 4 cyclohexadiene 1 carboxylate synthase, EC 4.2.99.20, 2.2.1.9
   2-Oxoglutarate + proton + Isochorismate ⇌ 2-Succinyl-6-hydroxy-2,4-cyclohexadiene-1-carboxylate + Carbon dioxide + Pyruvate  (cytosol)

15. O-succinylbenzoate-CoA synthase, EC 4.2.1.-
   2-Succinyl-6-hydroxy-2,4-cyclohexadiene-1-carboxylate → Water + o-Succinylbenzoate  (cytosol)

16. o-succinylbenzoate-CoA ligase, EC 6.2.1.26
   ATP + Coenzyme A + o-Succinylbenzoate → AMP + Diphosphate + O-Succinylbenzoyl-CoA  (cytosol)

17. naphthoate synthase, EC 4.1.3.36
   O-Succinylbenzoyl-CoA → Coenzyme A + 1,4-Dihydroxy-2-naphthoate  (cytosol)

18. isochorismate synthase, EC 5.4.99.6
   chorismate ⇌ Isochorismate  (cytosol)

Subsystem: Ubiquinone and other terpenoid-quinone biosynthesis